One subsystem of AGORA2 Cutibacterium acnes HL043PA1, a genome-scale metabolic model of Cutibacterium acnes HL043PA1, version 2.01: 4 reactions and 14 genes.

1. NADH:asparagusate oxidoreductase
   Asparagusate + H+ + NADH <=> 3-Mercapto-2-mercaptomethylpropanoate + NAD+  (cytosol)
   Genes: WP_002520005.1

2. NADPH protein-disulfide oxidoreductase
   NADP+ + Protein dithiol <=> H+ + NADPH + Protein disulfide  (cytosol)
   Genes: HMPREF9570_RS05545 or HMPREF9570_RS01845 or HMPREF9570_RS02885 or HMPREF9570_RS11150 or HMPREF9570_RS03480 or HMPREF9570_RS08615 or HMPREF9570_RS02245 or HMPREF9570_RS10205 or HMPREF9570_RS11105

3. triphosphoribosyl-dephospho-CoA synthase
   ATP + Dephospho-CoA + H+ <=> Adenine + 2-(5-triphosphoribosyl)-3-dephospho-CoA  (cytosol)
   Genes: HMPREF9570_RS10620 or HMPREF9570_RS07655 or WP_002514629.1

4. Peptide-methionine thioredoxin-disulfide S-oxidoreductase
   H2O + Peptide-L-methionine + Oxidized thioredoxin <=> Peptide-L-methionine (R)-S-oxide + Reduced thioredoxin  (cytosol)
   Genes: HMPREF9570_RS07305

Genes: WP_002520005.1, HMPREF9570_RS05545, HMPREF9570_RS01845, HMPREF9570_RS02885, HMPREF9570_RS11150, HMPREF9570_RS03480, HMPREF9570_RS08615, HMPREF9570_RS02245, HMPREF9570_RS10205, HMPREF9570_RS11105, HMPREF9570_RS10620, HMPREF9570_RS07655, WP_002514629.1, HMPREF9570_RS07305

Subsystem: Others